One subsystem of Model Exported from COBRA Toolbox (emilpaulitz/PCM), a genome-scale metabolic model of an organism or community that the file does not name: 9 reactions and 3 genes.

reaction | equation | compartment | EC | gene rule | PMID
(2R,3S)-3-methylmalate:NAD+ oxidoreductase | NADH + 2 H+, proton + 2-Oxobutanoate + CO2, carbon dioxide + 1.34583 prot_Q9SA14 => D-erythro-3-Methylmalate + NAD+ | chloroplast | 1.1.1.85 | At1g31180 | -
(2R,3S)-3-methylmalate:NAD+ oxidoreductase (reversible) | D-erythro-3-Methylmalate + NAD+ + 1.34583 prot_Q9SA14 => NADH + 2 H+, proton + 2-Oxobutanoate + CO2, carbon dioxide | chloroplast | 1.1.1.85 | At1g31180 | -
(2R,3S)-3-methylmalate:NAD+ oxidoreductase | NADH + 2 H+, proton + 2-Oxobutanoate + CO2, carbon dioxide + 1.33122 prot_P93832 => D-erythro-3-Methylmalate + NAD+ | chloroplast | 1.1.1.85 | At1g80560 | -
(2R,3S)-3-methylmalate:NAD+ oxidoreductase (reversible) | D-erythro-3-Methylmalate + NAD+ + 1.33122 prot_P93832 => NADH + 2 H+, proton + 2-Oxobutanoate + CO2, carbon dioxide | chloroplast | 1.1.1.85 | At1g80560 | -
(2R,3S)-3-methylmalate:NAD+ oxidoreductase | NADH + 2 H+, proton + 2-Oxobutanoate + CO2, carbon dioxide + 1.35549 prot_Q9FMT1 => D-erythro-3-Methylmalate + NAD+ | chloroplast | 1.1.1.85 | At5g14200 | -
(2R,3S)-3-methylmalate:NAD+ oxidoreductase (reversible) | D-erythro-3-Methylmalate + NAD+ + 1.35549 prot_Q9FMT1 => NADH + 2 H+, proton + 2-Oxobutanoate + CO2, carbon dioxide | chloroplast | 1.1.1.85 | At5g14200 | -
rxn05109 | H2O, water + Pyruvate + [FA0705] CoA 2:0 [Acetyl coenzyme A] + H+, proton + 0.447474 prot_standard => (R)-2-Methylmalate + CoA | chloroplast | 2.3.3.21 | - | -
(R)-2-methylmalate hydro-lyase (2-methylmaleate-forming) | (R)-2-Methylmalate + 0.447474 prot_standard => H2O, water + 2-Methylmaleate | chloroplast | 4.2.1.35 | - | -
2-methylmaleate hydratase; | H2O, water + 2-Methylmaleate + 0.447474 prot_standard => D-erythro-3-Methylmalate | chloroplast | 4.2.1.35 | - | -

Genes: At1g31180, At1g80560, At5g14200

Subsystem: C5-Branched dibasic acid metabolism